Purine Nucleotides De Novo Biosynthesis (SMP0440700)

Organism: Escherichia coli APEC O1
Category: Metabolite Pathway / Metabolic

Description:
The biosynthesis of purine nucleotides is a complex process that begins with a phosphoribosyl pyrophosphate. This compound interacts with water and L-glutamine through a amidophosphoribosyl transferase resulting in a pyrophosphate, L-glutamic acid and a 5-phosphoribosylamine. The latter compound proceeds to interact with a glycine through an ATP driven phosphoribosylamine-glycine ligase resulting in the addition of glycine to the compound. This reaction releases an ADP, a phosphate, a hydrogen ion and a N1-(5-phospho-β-D-ribosyl)glycinamide. The latter compound interacts with formic acid, through an ATP driven phosphoribosylglycinamide formyltransferase 2 resulting in a phosphate, an ADP, a hydrogen ion and a 5-phosphoribosyl-N-formylglycinamide. The latter compound interacts with L-glutamine, and water through an ATP-driven phosphoribosylformylglycinamide synthetase resulting in a release of a phosphate, an ADP, a hydrogen ion, a L-glutamic acid and a 2-(formamido)-N1-(5-phospho-D-ribosyl)acetamidine. The latter compound interacts with an ATP driven phosphoribosylformylglycinamide cyclo-ligase resulting in a release of ADP, a phosphate, a hydrogen ion and a 5-aminoimidazole ribonucleotide. The latter compound interacts with a hydrogen carbonate through an ATP driven N5-carboxyaminoimidazole ribonucleotide synthetase resulting in a release of a phosphate, an ADP, a hydrogen ion and a N5-carboxyaminoimidazole ribonucleotide.The latter compound then interacts with a N5-carboxyaminoimidazole ribonucleotide mutase resulting in a 5-amino-1-(5-phospho-D-ribosyl)imidazole-4-carboxylate. This compound interacts with an L-aspartic acid through an ATP driven phosphoribosylaminoimidazole-succinocarboxamide synthase resulting in a phosphate, an ADP, a hydrogen ion and a SAICAR. SAICAR interacts with an adenylosuccinate lyase resulting in a fumaric acid and an AICAR. AICAR interacts with a formyltetrahydrofolate through a AICAR transformylase / IMP cyclohydrolase resulting in a release of a tetrahydropterol mono-l-glutamate and a FAICAR. The latter compound, FAICAR, interacts in a reversible reaction through a AICAR transformylase / IMP cyclohydrolase resulting in a release of water and Inosinic acid. Inosinic acid can be metabolized to produce dGTP and dATP three different methods each. dGTP: Inosinic acid, water and NAD are processed by IMP dehydrogenase resulting in a release of NADH, a hydrogen ion and Xanthylic acid. Xanthylic acid interacts with L-glutamine, and water through an ATP driven GMP synthetase resulting in pyrophosphate, AMP, L-glutamic acid, a hydrogen ion and Guanosine monophosphate. The latter compound is the phosphorylated by reacting with an ATP driven guanylate kinase resulting in a release of ADP and a Gaunosine diphosphate. Guanosine diphosphate can be metabolized in three different ways: 1.-Guanosine diphosphate is phosphorylated by an ATP-driven nucleoside diphosphate kinase resulting in an ADP and a Guanosine triphosphate. This compound interacts with a reduced flavodoxin protein through a ribonucleoside-triphosphate reductase resulting in a oxidized flavodoxin a water moleculer and a dGTP 2.-Guanosine diphosphate interacts with a reduced NrdH glutaredoxin-like proteins through a ribonucleoside-diphosphate reductase 2 resulting in the release of an oxidized NrdH glutaredoxin-like protein, a water molecule and a dGDP. The dGDP is then phosphorylated by interacting with an ATP-driven nucleoside diphosphate kinase resulting in an ADP and dGTP. 3.-Guanosine diphosphate interacts with a reduced thioredoxin ribonucleoside diphosphate reductase 1 resulting in a release of a water molecule, an oxidized thioredoxin and a dGDP. The dGDP is then phosphorylated by interacting with an ATP-driven nucleoside diphosphate kinase resulting in an ADP and dGTP. dATP: Inosinic acid interacts with L-aspartic acid through an GTP driven adenylosuccinate synthase results in the release of GDP, a hydrogen ion, a phosphate and N(6)-(1,2-dicarboxyethyl)AMP. The latter compound is then cleaved by a adenylosuccinate lyase resulting in a fumaric acid and an Adenosine monophosphate. This compound is then phosphorylated by an adenylate kinase resulting in the release of ATP and an adenosine diphosphate. Adenosine diphosphate can be metabolized in three different ways: 1.-Adenosine diphosphate is involved in a reversible reaction by interacting with a hydrogen ion and a phosphate through a ATP synthase / thiamin triphosphate synthase resulting in a hydrogen ion, a water molecule and an Adenosine triphosphate. The adenosine triphosphate interacts with a reduced flavodoxin through a ribonucleoside-triphosphate reductase resulting in an oxidized flavodoxin, a water molecule and a dATP 2.- Adenosine diphosphate interacts with an reduced thioredoxin through a ribonucleoside diphosphate reductase 1 resulting in a release of a water molecule, a oxidized thioredoxin and a dADP. The dADP is then phosphorylated by a nucleoside diphosphate kinase resulting in the release of ADP and a dATP 3.- Adenosine diphosphate interacts with an reduced NrdH glutaredoxin-like protein through a ribonucleoside diphosphate reductase 2 resulting in a release of a water molecule, a oxidized glutaredoxin-like protein and a dADP. The dADP is then phosphorylated by a nucleoside diphosphate kinase resulting in the release of ADP and a dATP

References:
PMID 6277938, PMID 3040734, PMID 7037784, PMID 2687276, PMID 2182115